One subsystem of Gut microbiome atlas model msp_0708, a genome-scale metabolic model of Ruminococcus sp. CAG:563 (metagenomic species pangenome msp_0708): 14 reactions.
The model file names no subsystems; reactions are grouped by the subsystem or pathway that their identifiers have in BiGG, VMH, KEGG or MetaCyc, so a group may be only a fragment of its pathway.

- NADH + H+ + Dihydrofolate -> NAD + Tetrahydrofolate in the cytosol. 5,6,7,8-Tetrahydrofolate:NAD+ oxidoreductase (EC 1.5.1.3), no gene assigned.
- ATP + Formate + Tetrahydrofolate -> ADP + Phosphate + 10-Formyltetrahydrofolate in the cytosol. Formate:tetrahydrofolate ligase (ADP-forming) (EC 3.5.4.9, 6.3.4.3), no gene assigned.
- H2O + 5-10-Methenyltetrahydrofolate <-> H+ + 10-Formyltetrahydrofolate in the cytosol. 5,10-Methenyltetrahydrofolate 5-hydrolase(decyclizing) (EC 3.5.4.9, 6.3.4.3), no gene assigned.
- 10-Formyltetrahydrofolate + L-Methionyl-tRNA -> H+ + Tetrahydrofolate + N-Formylmethionyl-tRNA in the cytosol. 10-Formyltetrahydrofolate:L-methionyl-tRNA N-formyltransferase (EC 2.1.2.9), no gene assigned.
- 2 NADP + Tetrahydrofolate -> 2 NADPH + 2 H+ + Folate in the cytosol. dihydrofolate reductase (EC 1.5.1.3), no gene assigned.
- 2 NAD + Tetrahydrofolate <-> 2 NADH + 2 H+ + Folate in the cytosol. 5,6,7,8-Tetrahydrofolate:NAD+ oxidoreductase (EC 1.5.1.3), no gene assigned.
- NADPH + H+ + Dihydrofolate -> NADP + Tetrahydrofolate in the cytosol. 5,6,7,8-Tetrahydrofolate:NADP+ oxidoreductase (EC 1.5.1.3), no gene assigned.
- NADP + 5-10-Methylenetetrahydrofolate <-> NADPH + 5-10-Methenyltetrahydrofolate in the cytosol. 5,10-methylenetetrahydrofolate:NADP+ oxidoreductase (EC 1.5.1.5), no gene assigned.
- H2O + 5-10-Methenyltetrahydrofolate + GAR -> 2 H+ + Tetrahydrofolate + N-Formyl-GAR in the cytosol. rxn03005 (EC 2.1.2.2), no gene assigned.
- NADPH + H+ + 5-10-Methylenetetrahydrofolate -> NADP + 5-Methyltetrahydrofolate in the cytosol. 5-methyltetrahydrofolate:NADP+ oxidoreductase (EC 1.5.1.20, 1.7.99.5), no gene assigned.
- NAD + Dihydrofolate -> NADH + H+ + Folate in the cytosol. Dihydrofolate:NAD+ oxidoreductase (EC 1.5.1.3), no gene assigned.
- NADP + Dihydrofolate -> NADPH + H+ + Folate in the cytosol. Dihydrofolate:NADP+ oxidoreductase (EC 1.5.1.3), no gene assigned.
- ATP + 5-Formyltetrahydrofolate -> ADP + Phosphate + 5-10-Methenyltetrahydrofolate in the cytosol. 5-Formyltetrahydrofolate cyclo-ligase (ADP-forming) (EC 6.3.3.2), no gene assigned.
- NADH + H+ + 5-10-Methylenetetrahydrofolate -> NAD + 5-Methyltetrahydrofolate in the cytosol. 5-methyltetrahydrofolate:NAD+ oxidoreductase (EC 1.5.1.20), no gene assigned.

Subsystem: One carbon pool by folate